A KEGG organism pathway
Organism: Brevundimonas sp. SGAir0440 (Prokaryotes > Bacteria > Alphaproteobacteria > Brevundimonas)
The steps and any description are KEGG's general ones. This genome's genes are matched to them by orthology.

Reaction sequence 1:
1. L-Glutamate => gamma-L-Glutamyl-L-cysteine. ATP + L-Glutamate + L-Cysteine <=> ADP + Orthophosphate + gamma-L-Glutamyl-L-cysteine (R00894, EC 6.3.2.2). Catalysed by glutamate---cysteine ligase: E7T10_14320.
2. gamma-L-Glutamyl-L-cysteine => Glutathione. ATP + gamma-L-Glutamyl-L-cysteine + Glycine <=> ADP + Orthophosphate + Glutathione (R00497, EC 6.3.2.3). Catalysed by glutathione synthase: gshB (E7T10_01245).

Further reactions:
* 5-Oxoproline => L-Glutamate. ATP + 5-Oxoproline + 2 H2O <=> ADP + Orthophosphate + L-Glutamate (R00251, EC 3.5.2.9). Catalysed by 5-oxoprolinase (ATP-hydrolysing): E7T10_12935.
* NADPH + Glutathione disulfide => NADP+ + Glutathione. 2 Glutathione + NADP+ <=> Glutathione disulfide + NADPH + H+ (R00115, EC 1.8.1.7). Catalysed by glutathione reductase (NADPH): gor (E7T10_08935).
* Glutathione => Glutathione disulfide. Hydrogen peroxide + 2 Glutathione <=> Glutathione disulfide + 2 H2O (R00274, EC 1.11.1.9). Catalysed by glutathione peroxidase: E7T10_10120.
* Glutathione => Cys-Gly + L-Glutamate. Glutathione + H2O <=> Cys-Gly + L-Glutamate (R00494, EC 3.4.19.13). Catalysed by gamma-glutamyltranspeptidase / glutathione hydrolase: E7T10_01085, E7T10_06635.
* Cys-Gly => Glycine + L-Cysteine. Cys-Gly + H2O <=> L-Cysteine + Glycine (R00899, EC 3.4.11.1). Catalysed by leucyl aminopeptidase: E7T10_02410, E7T10_08790.
* Glutathione + L-Amino acid => (5-L-Glutamyl)-L-amino acid + Cys-Gly. Glutathione + L-Amino acid <=> Cys-Gly + (5-L-Glutamyl)-L-amino acid (R01262, EC 2.3.2.2). Catalysed by gamma-glutamyltranspeptidase / glutathione hydrolase: E7T10_01085, E7T10_06635.
* RX + Glutathione => R-S-Glutathione. RX + Glutathione <=> Halide + R-S-Glutathione (R03522, EC 2.5.1.18). Catalysed by glutathione S-transferase: E7T10_00890, E7T10_01165, E7T10_03940, E7T10_05185, E7T10_13750, E7T10_13960.
* R-S-Glutathione => R-S-Cysteinylglycine + L-Glutamate. R-S-Glutathione + H2O <=> R-S-Cysteinylglycine + L-Glutamate (R03916, EC 2.3.2.2). Catalysed by gamma-glutamyltranspeptidase / glutathione hydrolase: E7T10_01085, E7T10_06635.
* R-S-Cysteinylglycine => S-Substituted L-cysteine + Glycine. R-S-Cysteinylglycine + H2O <=> S-Substituted L-cysteine + Glycine (R04951, EC 3.4.11.1). Catalysed by leucyl aminopeptidase: E7T10_02410, E7T10_08790.
* Glutathione => Glutathione disulfide. 2 Glutathione + ROOH <=> Glutathione disulfide + H2O + ROH (R12578, EC 1.11.1.27). Catalysed by glutaredoxin/glutathione-dependent peroxiredoxin: E7T10_14400.
* NADP+ => NADPH. Isocitrate + NADP+ <=> 2-Oxoglutarate + CO2 + NADPH + H+ (R00267, EC 1.1.1.42). Catalysed by isocitrate dehydrogenase: E7T10_01930.
* NADP+ => NADPH. beta-D-Glucose 6-phosphate + NADP+ <=> D-Glucono-1,5-lactone 6-phosphate + NADPH + H+ (R02736, EC 1.1.1.363, 1.1.1.49). Catalysed by glucose-6-phosphate 1-dehydrogenase: zwf (E7T10_05035).
* L-Ornithine => Putrescine. L-Ornithine <=> Putrescine + CO2 (R00670, EC 4.1.1.17). Catalysed by ornithine decarboxylase: E7T10_00420.

Compounds on the reference map, across all species:
NADPH; NADP+; Acetyl-CoA; L-Glutamate; Glycine; Glutathione; Ascorbate; L-Ornithine; L-Cysteine; Glutathione disulfide; Putrescine; L-Amino acid; Spermidine; gamma-L-Glutamyl-L-cysteine; Spermine; RX; Cys-Gly; Cadaverine; 5-Oxoproline; Trypanothione; R-S-Glutathione; Trypanothione disulfide; Bis-gamma-glutamylcystine; (5-L-Glutamyl)-L-amino acid; Dehydroascorbate; S-Substituted L-cysteine; S-Substituted N-acetyl-L-cysteine; R-S-Cysteinylglycine; Glutathionylspermidine; Glutathionylspermine; Bis(glutathionyl)spermine; Bis(glutathionyl)spermine disulfide; Aminopropylcadaverine; Glutathionylaminopropylcadaverine; Homotrypanothione; Homotrypanothione disulfide; Tryparedoxin; Tryparedoxin disulfide

Name of this pathway: Glutathione metabolism - Brevundimonas sp. SGAir0440
KEGG pathway brev00480
Class: Metabolism > Metabolism of other amino acids

Modules complete in this genome:
* Glutathione biosynthesis, glutamate => glutathione (M00118)

Related pathways:
* Arginine biosynthesis; Alanine, aspartate and glutamate metabolism; Cysteine and methionine metabolism; Taurine and hypotaurine metabolism; Cyanoamino acid metabolism
